A KEGG organism pathway
Organism: Listeria monocytogenes FSL R2-561 (Prokaryotes > Bacteria > Bacilli > Listeria)
Genes are placed on KEGG's reference pathway by orthology. The organism may not use every step.

Reactions
- 2-Oxo-3-hydroxy-4-phosphobutanoate <=> O-Phospho-4-hydroxy-L-threonine. O-Phospho-4-hydroxy-L-threonine + 2-Oxoglutarate <=> 2-Oxo-3-hydroxy-4-phosphobutanoate + L-Glutamate (R05085, EC 2.6.1.52). Catalysed by phosphoserine aminotransferase: LMKG_02006.
- D-Ribose 5-phosphate + D-Glyceraldehyde 3-phosphate + L-Glutamine => Pyridoxal phosphate. D-Ribose 5-phosphate + D-Glyceraldehyde 3-phosphate + L-Glutamine <=> Pyridoxal phosphate + L-Glutamate + 3 H2O + Orthophosphate (R10089, EC 4.3.3.6). Catalysed by pyridoxal 5'-phosphate synthase pdxS subunit: LMKG_00218; pyridoxal 5'-phosphate synthase pdxT subunit: LMKG_00217.
- O-Phospho-4-hydroxy-L-threonine => 4-Hydroxy-L-threonine. O-Phospho-4-hydroxy-L-threonine + H2O <=> 4-Hydroxy-L-threonine + Orthophosphate (R05086, EC 4.2.3.1). Catalysed by threonine synthase: LMKG_02484.
- Pyridoxal => Pyridoxal phosphate. ATP + Pyridoxal <=> ADP + Pyridoxal phosphate (R00174, EC 2.7.1.35). Catalysed by pyridoxine kinase: LMKG_01225.
- Pyridoxine => Pyridoxine phosphate. ATP + Pyridoxine <=> ADP + Pyridoxine phosphate (R01909, EC 2.7.1.35). Catalysed by pyridoxine kinase: LMKG_01225.
- Pyridoxamine => Pyridoxamine phosphate. ATP + Pyridoxamine <=> ADP + Pyridoxamine phosphate (R02493, EC 2.7.1.35). Catalysed by pyridoxine kinase: LMKG_01225.

Name of this pathway: Vitamin B6 metabolism - Listeria monocytogenes FSL R2-561
KEGG pathway lmg00750
Class: Metabolism > Metabolism of cofactors and vitamins

Modules complete in this genome
- Pyridoxal phosphate biosynthesis, R5P + glyceraldehyde-3P + glutamine => pyridoxal-P (M00916)
